One subsystem of Path2Models BMID000000142383, a genome-scale metabolic model of Halanaerobium praevalens (strain ATCC 33744 / DSM 2228 / GSL): 9 reactions and 2 genes.
The model assigns no subsystems; reactions are grouped by the KEGG pathway of their KEGG reaction, so a group may be only a fragment of its pathway. Arrows are two-way because the pipeline did not curate directions.

- H(+) + NADH(2-) + folate ⇌ dihydrofolate(2-) + NAD(+) in the intracellular. dihydrofolate:NAD+ oxidoreductase (EC 1.5.1.3), encoded by Hprae_1042.
- H(+) + NADH(2-) + dihydrofolate(2-) ⇌ (6S)-5,6,7,8-tetrahydrofolate + NAD(+) in the intracellular. 5,6,7,8-tetrahydrofolate:NAD+ oxidoreductase (EC 1.5.1.3), encoded by Hprae_1042.
- 2 H(+) + 2 NADH(2-) + folate ⇌ (6S)-5,6,7,8-tetrahydrofolate + 2 NAD(+) in the intracellular. 5,6,7,8-tetrahydrofolate:NAD+ oxidoreductase (EC 1.5.1.3), encoded by Hprae_1042.
- H(+) + dihydrofolate(2-) + NADPH ⇌ NADP(+) + (6S)-5,6,7,8-tetrahydrofolate in the intracellular. 5,6,7,8-tetrahydrofolate:NADP+ oxidoreductase (EC 1.5.1.3), encoded by Hprae_1042.
- H(+) + NADPH + folate ⇌ dihydrofolate(2-) + NADP(+) in the intracellular. dihydrofolate:NADP+ oxidoreductase (EC 1.5.1.3), encoded by Hprae_1042.
- H(+) + dihydrofolate(2-) + ADP + phosphate ⇌ ATP + L-glutamate + 7,8-dihydropteroate in the intracellular. 7,8-dihydropteroate:L-glutamate ligase (ADP-forming) (EC 6.3.2.12, 6.3.2.17), encoded by Hprae_1247.
- Tetrahydrofolyl-[Glu](n) + ATP + L-glutamate ⇌ Tetrahydrofolyl-[Glu](n) + ADP + phosphate in the intracellular. Tetrahydrofolyl-[Glu](n):L-glutamate gamma-ligase (ADP-forming) (EC 6.3.2.17), encoded by Hprae_1247.
- ATP + (6S)-5,6,7,8-tetrahydrofolate + L-glutamate ⇌ a tetrahydrofolate-glutamate + ADP + phosphate in the intracellular. Tetrahydrofolate:L-glutamate gamma-ligase (ADP-forming) (EC 6.3.2.17), encoded by Hprae_1247.
- 2 H(+) + 2 NADPH + folate ⇌ 2 NADP(+) + (6S)-5,6,7,8-tetrahydrofolate in the intracellular. 5,6,7,8-tetrahydrofolate:NADP+ oxidoreductase (EC 1.5.1.3), encoded by Hprae_1042.

Subsystem: Folate biosynthesis